Lactobacillus fermentum strain VRI-003 (Tjmoutinho/Lactobacillus): Naphthalene degradation
Organism: Limosilactobacillus fermentum
7 reactions and 7 genes.
The model file names no subsystems; reactions are grouped by the subsystem or pathway that their identifiers have in BiGG, VMH, KEGG or MetaCyc, so a group may be only a fragment of its pathway.

- H2O + NAD + 3-Methylsalicylaldehyde <-> NADH + 2 H+ + 3-Methylsalicylate in the cytosol. rxn04723 (EC 1.2.1.-), encoded by 1613_._132_._peg_._914.
- NAD + (2-Naphthyl)methanol <-> NADH + H+ + 2-Naphthaldehyde in the cytosol. (2-naphthyl)methanol:NAD+ oxidoreductase (EC 1.1.1.1), encoded by 1613_._132_._peg_._1034 or 1613_._132_._peg_._1694 or 1613_._132_._peg_._1765 or 1613_._132_._peg_._184 or 1613_._132_._peg_._293 or 1613_._132_._peg_._874.
- H2O + NAD + 2-Naphthaldehyde <-> NADH + 2 H+ + 2-Naphthoic acid in the cytosol. rxn04737 (EC 1.2.1.-), encoded by 1613_._132_._peg_._914.
- H2O + NAD + Salicylaldehyde <-> NADH + 2 H+ + SALC in the cytosol. salicylaldehyde:NAD+ oxidoreductase (EC 1.2.1.-, 1.2.1.65), encoded by 1613_._132_._peg_._914.
- NAD + 1-Naphthalenemethanol <-> NADH + H+ + 1-Naphthaldehyde in the cytosol. 1-hydroxymethylnaphthalene:NAD+ oxidoreductase (EC 1.1.1.1), encoded by 1613_._132_._peg_._1034 or 1613_._132_._peg_._1694 or 1613_._132_._peg_._1765 or 1613_._132_._peg_._184 or 1613_._132_._peg_._293 or 1613_._132_._peg_._874.
- H2O + NAD + 1-Naphthaldehyde <-> NADH + 2 H+ + 1-Naphthoic acid in the cytosol. rxn04727 (EC 1.2.1.-), encoded by 1613_._132_._peg_._914.
- H2O + NAD + 4-Hydroxymethylsalicylaldehyde <-> NADH + 2 H+ + 4-Hydroxymethylsalicylate in the cytosol. rxn04744 (EC 1.2.1.-), encoded by 1613_._132_._peg_._914.